# Valine, leucine and isoleucine biosynthesis - Colwellia sp. MT41
KEGG pathway com00290
Organism: Colwellia sp. MT41 (Prokaryotes > Bacteria > other Gammaproteobacteria > Colwellia)
Genes are placed on KEGG's reference pathway by orthology. The organism may not use every step.
Class: Metabolism > Amino acid metabolism

[Valine/isoleucine biosynthesis, pyruvate => valine / 2-oxobutanoate => isoleucine (module M00019, complete in this genome)]
Step 1: Pyruvate => (S)-2-Acetolactate. (S)-2-Acetolactate + CO2 <=> 2 Pyruvate (R00226, EC 2.2.1.6). Catalysed by acetolactate synthase I/II/III large subunit: CMT41_06595, CMT41_17345; acetolactate synthase I/III small subunit: ilvH (CMT41_06590); acetolactate synthase II small subunit: CMT41_17350.
Step 2: (S)-2-Acetolactate <=> 3-Hydroxy-3-methyl-2-oxobutanoic acid (R05071, EC 1.1.1.86). Catalysed by ketol-acid reductoisomerase: CMT41_17330.
Step 3: 3-Hydroxy-3-methyl-2-oxobutanoic acid <=> (R)-2,3-Dihydroxy-3-methylbutanoate. (R)-2,3-Dihydroxy-3-methylbutanoate + NADP+ <=> 3-Hydroxy-3-methyl-2-oxobutanoic acid + NADPH + H+ (R04440, EC 1.1.1.86). Catalysed by ketol-acid reductoisomerase: CMT41_17330.
- Alternative to steps 2-3: (S)-2-Acetolactate => (R)-2,3-Dihydroxy-3-methylbutanoate. (R)-2,3-Dihydroxy-3-methylbutanoate + NADP+ <=> (S)-2-Acetolactate + NADPH + H+ (R04439, EC 1.1.1.86). Catalysed by ketol-acid reductoisomerase: CMT41_17330.
Step 4: (R)-2,3-Dihydroxy-3-methylbutanoate => 3-Methyl-2-oxobutanoic acid. (R)-2,3-Dihydroxy-3-methylbutanoate <=> 3-Methyl-2-oxobutanoic acid + H2O (R04441, EC 4.2.1.9). Catalysed by dihydroxy-acid dehydratase: CMT41_17315.
Step 5: 3-Methyl-2-oxobutanoic acid => L-Valine. L-Valine + 2-Oxoglutarate <=> 3-Methyl-2-oxobutanoic acid + L-Glutamate (R01214, EC 2.6.1.42). Catalysed by branched-chain amino acid aminotransferase: CMT41_08770.
Step 6: New starting compound: 2-Oxobutanoate => (S)-2-Aceto-2-hydroxybutanoate. Pyruvate + 2-Oxobutanoate <=> (S)-2-Aceto-2-hydroxybutanoate + CO2 (R08648, EC 2.2.1.6). Catalysed by acetolactate synthase I/II/III large subunit: CMT41_06595, CMT41_17345; acetolactate synthase I/III small subunit: ilvH; acetolactate synthase II small subunit: CMT41_17350.
Step 7: (S)-2-Aceto-2-hydroxybutanoate <=> (R)-3-Hydroxy-3-methyl-2-oxopentanoate (R05069, EC 1.1.1.86). Catalysed by ketol-acid reductoisomerase: CMT41_17330.
Step 8: (R)-3-Hydroxy-3-methyl-2-oxopentanoate <=> (R)-2,3-Dihydroxy-3-methylpentanoate. (R)-2,3-Dihydroxy-3-methylpentanoate + NADP+ <=> (R)-3-Hydroxy-3-methyl-2-oxopentanoate + NADPH + H+ (R05068, EC 1.1.1.86). Catalysed by ketol-acid reductoisomerase: CMT41_17330.
Step 9: (R)-2,3-Dihydroxy-3-methylpentanoate => (S)-3-Methyl-2-oxopentanoic acid. (R)-2,3-Dihydroxy-3-methylpentanoate <=> (S)-3-Methyl-2-oxopentanoic acid + H2O (R05070, EC 4.2.1.9). Catalysed by dihydroxy-acid dehydratase: CMT41_17315.
Step 10: (S)-3-Methyl-2-oxopentanoic acid => L-Isoleucine. L-Isoleucine + 2-Oxoglutarate <=> (S)-3-Methyl-2-oxopentanoic acid + L-Glutamate (R02199, EC 2.6.1.42). Catalysed by branched-chain amino acid aminotransferase: CMT41_08770.

[Leucine biosynthesis, 2-oxoisovalerate => 2-oxoisocaproate (module M00432, complete in this genome)]
Step 1: 3-Methyl-2-oxobutanoic acid + Acetyl-CoA => alpha-Isopropylmalate. alpha-Isopropylmalate + CoA <=> Acetyl-CoA + 3-Methyl-2-oxobutanoic acid + H2O (R01213, EC 2.3.3.13). Catalysed by 2-isopropylmalate synthase: CMT41_14475.
Step 2: alpha-Isopropylmalate <=> (2R,3S)-3-Isopropylmalate. alpha-Isopropylmalate <=> 2-Isopropylmaleate + H2O (R03968, EC 4.2.1.33). Catalysed by 3-isopropylmalate/(R)-2-methylmalate dehydratase large subunit: CMT41_14485; 3-isopropylmalate/(R)-2-methylmalate dehydratase small subunit: leuD (CMT41_14490). Then: (2R,3S)-3-Isopropylmalate <=> 2-Isopropylmaleate + H2O (R04001, EC 4.2.1.33). Catalysed by 3-isopropylmalate/(R)-2-methylmalate dehydratase large subunit: CMT41_14485; 3-isopropylmalate/(R)-2-methylmalate dehydratase small subunit: leuD.
Step 3: (2R,3S)-3-Isopropylmalate => 4-Methyl-2-oxopentanoate. (2R,3S)-3-Isopropylmalate + NAD+ <=> (2S)-2-Isopropyl-3-oxosuccinate + NADH + H+ (R04426, EC 1.1.1.85). Catalysed by 3-isopropylmalate dehydrogenase: CMT41_14480. Then: 4-Methyl-2-oxopentanoate + CO2 <=> (2S)-2-Isopropyl-3-oxosuccinate (R01652). Non-enzymatic.

[Isoleucine biosynthesis, pyruvate => 2-oxobutanoate (module M00535, partly present)]
Step 1: Pyruvate => (R)-2-Methylmalate. Reaction R07399. No gene is listed for this step.
Step 2: (R)-2-Methylmalate => 2-Methylmaleate. (R)-2-Methylmalate <=> 2-Methylmaleate + H2O (R03896, EC 4.2.1.35). Catalysed by 3-isopropylmalate/(R)-2-methylmalate dehydratase large subunit: CMT41_14485; 3-isopropylmalate/(R)-2-methylmalate dehydratase small subunit: leuD.
Step 3: 2-Methylmaleate => D-erythro-3-Methylmalate. 2-Methylmaleate + H2O <=> D-erythro-3-Methylmalate (R03898, EC 4.2.1.35). Catalysed by 3-isopropylmalate/(R)-2-methylmalate dehydratase large subunit: CMT41_14485; 3-isopropylmalate/(R)-2-methylmalate dehydratase small subunit: leuD.
Step 4: D-erythro-3-Methylmalate => 2-Oxobutanoate. 2-Oxobutanoate + CO2 + NADH + H+ <=> D-erythro-3-Methylmalate + NAD+ (R00994, EC 1.1.1.85). Catalysed by 3-isopropylmalate dehydrogenase: CMT41_14480.

[Further reactions]
- L-Threonine => 2-Oxobutanoate. L-Threonine <=> 2-Oxobutanoate + Ammonia (R00996, EC 4.3.1.19). Catalysed by threonine dehydratase: CMT41_17355.
- 3-Methyl-2-oxobutanoic acid <=> L-Valine. L-Valine + Pyruvate <=> 3-Methyl-2-oxobutanoic acid + L-Alanine (R01215, EC 2.6.1.66). Catalysed by alanine-synthesizing transaminase: CMT41_06610.
- 3-Methyl-2-oxobutanoic acid => L-Valine. L-Valine + H2O + NAD+ <=> 3-Methyl-2-oxobutanoic acid + Ammonia + NADH + H+ (R01434, EC 1.4.1.9). Catalysed by leucine dehydrogenase: CMT41_07780.
- (S)-3-Methyl-2-oxopentanoic acid => L-Isoleucine. L-Isoleucine + NAD+ + H2O <=> (S)-3-Methyl-2-oxopentanoic acid + Ammonia + NADH + H+ (R02196, EC 1.4.1.9). Catalysed by leucine dehydrogenase: CMT41_07780.
- L-Leucine <=> 4-Methyl-2-oxopentanoate. L-Leucine + H2O + NAD+ <=> 4-Methyl-2-oxopentanoate + Ammonia + NADH + H+ (R01088, EC 1.4.1.9). Catalysed by leucine dehydrogenase: CMT41_07780.
- L-Leucine <=> 4-Methyl-2-oxopentanoate. L-Leucine + 2-Oxoglutarate <=> 4-Methyl-2-oxopentanoate + L-Glutamate (R01090, EC 2.6.1.42). Catalysed by branched-chain amino acid aminotransferase: CMT41_08770.

[Modules complete in this genome]
- Valine/isoleucine biosynthesis, pyruvate => valine / 2-oxobutanoate => isoleucine (M00019)
- Isoleucine biosynthesis, threonine => 2-oxobutanoate => isoleucine (M00570)
- Leucine biosynthesis, 2-oxoisovalerate => 2-oxoisocaproate (M00432)
